Valine, leucine and isoleucine biosynthesis in Staphylococcus aureus subsp. aureus HO 5096 0412
Subsystem of Path2Models BMID000000142449, a genome-scale metabolic model of Staphylococcus aureus subsp. aureus HO 5096 0412. It holds 24 reactions and 11 genes.
The model assigns no subsystems; reactions are grouped by the KEGG pathway of their KEGG reaction, so a group may be only a fragment of its pathway. Arrows are two-way because the pipeline did not curate directions.

reaction | equation | compartment | EC | gene rule | PMID
MNXR15483_i: R03898 | H2O + citraconate(2-) ⇌ D-erythro-3-methylmalate(2-) | intracellular | 4.2.1.35 | SAEMRSA15_19670 or SAEMRSA15_19680 | -
MNXR14719_i: (2R,3S)-3-methylmalate:NAD+ oxidoreductase | NADH(2-) + CO(2) + 2-oxobutanoate ⇌ D-erythro-3-methylmalate(2-) + NAD(+) | intracellular | 1.1.1.85, 1.1.1.n5 | SAEMRSA15_19660 | -
MNXR3132_i: 3-Isopropylmalate:NAD+ oxidoreductase | H(+) + NADH(2-) + (2S)-2-isopropyl-3-oxosuccinate(2-) ⇌ NAD(+) + (2R,3S)-3-isopropylmalate(2-) | intracellular | 1.1.1.85 | SAEMRSA15_19660 | -
MNXR3133_i: 3-Isopropylmalate hydro-lyase | (2R,3S)-3-isopropylmalate(2-) ⇌ 2-isopropylmaleate(2-) + H2O | intracellular | 4.2.1.33 | SAEMRSA15_19670 or SAEMRSA15_19680 | -
MNXR3134_i: 2-Isopropylmalate hydro-lyase | (2S)-2-isopropylmalate(2-) ⇌ 2-isopropylmaleate(2-) + H2O | intracellular | 4.2.1.33 | SAEMRSA15_19670 or SAEMRSA15_19680 | -
MNXR5732_i: L-leucine:NAD+ oxidoreductase (deaminating) | H(+) + NADH(2-) + NH4(+) + 4-methyl-2-oxopentanoate ⇌ L-leucine zwitterion + H2O + NAD(+) | intracellular | 1.4.1.9 | SAEMRSA15_04810 | -
MNXR31792_i: L-Leucine:2-oxoglutarate aminotransferase | 4-methyl-2-oxopentanoate + L-glutamate ⇌ L-leucine zwitterion + 2-oxoglutarate | intracellular | 2.6.1.42, 2.6.1.6, 2.6.1.67 | SAEMRSA15_04810 | -
MNXR32586_i: L-Valine:2-oxoglutarate aminotransferase | 3-methyl-2-oxobutanoate + L-glutamate ⇌ L-valine zwitterion + 2-oxoglutarate | intracellular | 2.6.1.42, 2.6.1.6 | SAEMRSA15_04810 | -
MNXR31743_i: L-Isoleucine:2-oxoglutarate aminotransferase | 2-oxoglutarate + L-isoleucine zwitterion ⇌ (S)-3-methyl-2-oxovalerate + L-glutamate | intracellular | 2.6.1.42, 2.6.1.67 | SAEMRSA15_04810 | -
MNXR1536_i: (R)-2,3-Dihydroxy-3-methylpentanoate hydro-lyase | H2O + (S)-3-methyl-2-oxovalerate ⇌ (2R,3R)-2,3-dihydroxy-3-methylpentanoate | intracellular | 4.2.1.9 | SAEMRSA15_19610 | -
MNXR15892_i: (R)-2,3-Dihydroxy-3-methylpentanoate:NADP+ oxidoreductase (isomerizing) | H(+) + (R)-3-hydroxy-3-methyl-2-oxopentanoate + NADPH ⇌ (2R,3R)-2,3-dihydroxy-3-methylpentanoate + NADP(+) | intracellular | 1.1.1.86 | SAEMRSA15_19640 | -
MNXR15675_i: (R)-2,3-Dihydroxy-3-methylbutanoate:NADP+ oxidoreductase (isomerizing) | H(+) + 3-hydroxy-3-methyl-2-oxobutanoate + NADPH ⇌ NADP(+) + 2,3-dihydroxy-3-methylbutanoate | intracellular | 1.1.1.86 | SAEMRSA15_19640 | -
MNXR1535_i: 2,3-Dihydroxy-3-methylbutanoate hydro-lyase | 2,3-dihydroxy-3-methylbutanoate ⇌ H2O + 3-methyl-2-oxobutanoate | intracellular | 4.2.1.9 | SAEMRSA15_19610 | -
MNXR3135_i: acetyl-CoA:3-methyl-2-oxobutanoate C-acetyltransferase (thioester-hydrolysing, carboxymethyl-forming) | H2O + acetyl-CoA(4-) + 3-methyl-2-oxobutanoate ⇌ H(+) + CoA + (2S)-2-isopropylmalate(2-) | intracellular | 2.3.3.13, 4.1.3.12 | SAEMRSA15_19650 | -
MNXR5342_i: L-Valine:pyruvate aminotransferase | 3-methyl-2-oxobutanoate + L-alanine zwitterion ⇌ L-valine zwitterion + pyruvate | intracellular | 2.6.1.66 | SAEMRSA15_04810 | -
MNXR385_i: pyruvate:2-oxobutanoate acetaldehydetransferase (decarboxylating) | H(+) + 2-oxobutanoate + pyruvate ⇌ (S)-2-hydroxy-2-ethyl-3-oxobutanoate + CO(2) | intracellular | 2.2.1.6, 4.1.3.18 | SAEMRSA15_19620 or SAEMRSA15_21140 | -
MNXR15893_i: (S)-2-Aceto-2-hydroxybutanoate:NADP+ oxidoreductase (isomerizing) | (S)-2-hydroxy-2-ethyl-3-oxobutanoate ⇌ (R)-3-hydroxy-3-methyl-2-oxopentanoate | intracellular | 1.1.1.86, 5.4.99.3 | SAEMRSA15_19640 | -
MNXR392_i: pyruvate:pyruvate acetaldehydetransferase (decarboxylating) | H(+) + 2 pyruvate ⇌ CO(2) + 2-acetyllactate | intracellular | 2.2.1.6, 4.1.3.18 | SAEMRSA15_19620 or SAEMRSA15_21140 | -
MNXR6714_i: 2-Acetolactate methylmutase | 3-hydroxy-3-methyl-2-oxobutanoate ⇌ 2-acetyllactate | intracellular | 1.1.1.86, 5.4.99.3 | SAEMRSA15_19640 | -
MNXR3962_i: R01652 | H(+) + (2S)-2-isopropyl-3-oxosuccinate(2-) ⇌ CO(2) + 4-methyl-2-oxopentanoate | intracellular | 1.1.1.85 | SAEMRSA15_19660 | -
MNXR14818_i: L-Valine:NAD+ oxidoreductase(deaminating) | H(+) + NADH(2-) + NH4(+) + 3-methyl-2-oxobutanoate ⇌ L-valine zwitterion + H2O + NAD(+) | intracellular | 1.4.1.23, 1.4.1.9 | SAEMRSA15_04810 | -
MNXR14982_i: L-Isoleucine:NAD+ oxidoreductase(deaminating) | H2O + L-isoleucine zwitterion + NAD(+) ⇌ H(+) + NADH(2-) + NH4(+) + (S)-3-methyl-2-oxovalerate | intracellular | 1.4.1.9 | SAEMRSA15_04810 | -
MNXR5058_i: L-threonine ammonia-lyase (2-oxobutanoate-forming) | NH4(+) + 2-oxobutanoate ⇌ L-threonine zwitterion | intracellular | 4.3.1.19 | SAEMRSA15_13000 or SAEMRSA15_19690 | -
MNXR7636_i: (R)-2-Methylmalate hydro-lyase | H2O + citraconate(2-) ⇌ D-citramalate(2-) | intracellular | 4.2.1.35 | SAEMRSA15_19670 or SAEMRSA15_19680 | -

Genes: SAEMRSA15_13000, SAEMRSA15_19690, SAEMRSA15_04810, SAEMRSA15_19670, SAEMRSA15_19680, SAEMRSA15_19660, SAEMRSA15_19640, SAEMRSA15_19650, SAEMRSA15_19610, SAEMRSA15_19620, SAEMRSA15_21140